Degradation of aromatic compounds - Pediococcus acidilactici
KEGG pathway paci01220
Organism: Pediococcus acidilactici (Prokaryotes > Bacteria > Bacilli > Pediococcus)
Genes are placed on KEGG's reference pathway by orthology. The organism may not use every step.
Class: Pathway map

[Reactions]
  2-Hydroxymuconate <=> gamma-Oxalocrotonate (R03966, EC 5.3.2.6). Catalysed by 4-oxalocrotonate tautomerase: A4V11_01530.
  2-Hydroxy-5-methyl-cis,cis-muconate <=> 2-Oxo-5-methyl-cis-muconate (R05389, EC 5.3.2.6). Catalysed by 4-oxalocrotonate tautomerase: A4V11_01530.
  4-Methylbenzyl alcohol => p-Tolualdehyde. 4-Methylbenzyl alcohol + NAD+ <=> p-Tolualdehyde + NADH + H+ (R05282, EC 1.1.1.90). Catalysed by aryl-alcohol dehydrogenase: A4V11_00520.
  2-Methylbenzyl alcohol => 2-Methylbenzaldehyde. 2-Methylbenzyl alcohol + NAD+ <=> 2-Methylbenzaldehyde + NADH + H+ (R05348, EC 1.1.1.90). Catalysed by aryl-alcohol dehydrogenase: A4V11_00520.
  3-Methylbenzyl alcohol => 3-Methylbenzaldehyde. 3-Methylbenzyl alcohol + NAD+ <=> 3-Methylbenzaldehyde + NADH + H+ (R05347, EC 1.1.1.90). Catalysed by aryl-alcohol dehydrogenase: A4V11_00520.
  Benzyl alcohol => Benzaldehyde. Benzyl alcohol + NAD+ <=> Benzaldehyde + NADH + H+ (R01763, EC 1.1.1.90). Catalysed by aryl-alcohol dehydrogenase: A4V11_00520.
  2-Carboxy-2,5-dihydro-5-oxofuran-2-acetate => 2-Oxo-2,3-dihydrofuran-5-acetate. 2-Carboxy-2,5-dihydro-5-oxofuran-2-acetate <=> 2-Oxo-2,3-dihydrofuran-5-acetate + CO2 (R03470, EC 4.1.1.44). Catalysed by 4-carboxymuconolactone decarboxylase: A4V11_05895.
  1-Hydroxymethylnaphthalene => 1-Naphthaldehyde. 1-Hydroxymethylnaphthalene + NAD+ <=> 1-Naphthaldehyde + NADH + H+ (R06917, EC 1.1.1.1). Catalysed by alcohol dehydrogenase, propanol-preferring: adhP (A4V11_05065).
  (2-Naphthyl)methanol => 2-Naphthaldehyde. (2-Naphthyl)methanol + NAD+ <=> 2-Naphthaldehyde + NADH + H+ (R06927, EC 1.1.1.1). Catalysed by alcohol dehydrogenase, propanol-preferring: adhP.
